glycerolipid metabolism in an organism or community that the file does not name
Subsystem of new_model_v2 (LewisLabUCSD/celegans_reconciliation), a genome-scale metabolic model of an organism or community that the file does not name. It holds 9 reactions and 3 genes.

- H2O + Glycerol 3-phosphate <-> Phosphate + Glycerol in the cytosol. Glycerol-1-phosphatase (EC 3.1.3.21), no gene assigned.
- NADH + 2 H+ + D-glycerate -> NAD+ + H2O + D-Glyceraldehyde in the mitochondrion. RXN909_108_m (EC 1.2.1.3), encoded by F01F1.6. proteins: F01F1.6
- H2O + triacylglycerol -> H+ + R total + diacylglycerol in the cytosol. triacylglycerol lipase (EC 3.1.1.3), no gene assigned.
- H2O + diacylglycerol -> monoacylglycerol 2 + fatty acid in the cytosol. RXN_1602_c (EC 3.1.1.-), no gene assigned.
- monoacylglycerol 2 -> 1-monoacylglycerol in the cytosol. RXN_1603_c, no gene assigned. Spontaneous reaction
- H2O + 1-monoacylglycerol -> H+ + Glycerol + fatty acid in the cytosol. acylglycerol lipase (EC 3.1.1.23), no gene assigned.
- ATP + D-glycerate -> 2 H+ + ADP + 3-Phospho-D-glycerate in the mitochondrion. ATP:(R)-glycerate 3-phosphotransferase (EC 2.7.1.31), encoded by C13B9.2. proteins: C13B9.2
- H+ + NADH + D-Glyceraldehyde -> NAD+ + Glycerol in the cytosol. Glycerol:NAD+ oxidoreductase (EC 1.1.1.21), encoded by Y39G8B.1. proteins: MONOMER909-3259
- ATP + D-glycerate -> ADP + 2 H+ + 3-Phospho-D-glycerate in the cytosol. ATP:(R)-glycerate 3-phosphotransferase (EC 2.7.1.31), encoded by C13B9.2. proteins: C13B9.2

Genes: F01F1.6, C13B9.2, Y39G8B.1